Pathway: Cysteine and methionine metabolism - Salmonella enterica subsp. enterica serovar Typhimurium U288
KEGG pathway setu00270
Organism: Salmonella enterica subsp. enterica serovar Typhimurium U288 (Prokaryotes > Bacteria > Enterobacteria > Salmonella)
Derived from the reference map by orthology, which does not show that the pathway is active here.
Class: Metabolism > Amino acid metabolism

Cysteine and methionine are sulfur-containing amino acids. Cysteine is synthesized from serine through different pathways in different organism groups. In bacteria and plants, cysteine is converted from serine (via acetylserine) by transfer of hydrogen sulfide. In animals, methionine-derived homocysteine is used as sulfur source and its condensation product with serine (cystathionine) is converted to cysteine. Cysteine is metabolized to pyruvate in multiple routes. Methionine is an essential amino acid, which animals cannot synthesize. In bacteria and plants, methionine is synthesized from aspartate. S-Adenosylmethionine (SAM), synthesized from methionine and ATP, is a methyl group donor in many important transfer reactions including DNA methylation for regulation of gene expression. SAM may also be used to regenerate methionine in the methionine salvage pathway.

Methionine biosynthesis, aspartate => homoserine => methionine (module M00017, complete in this genome)
Step 1: L-Aspartate => 4-Phospho-L-aspartate. ATP + L-Aspartate <=> ADP + 4-Phospho-L-aspartate (R00480, EC 2.7.2.4). Catalysed by aspartate kinase: STU288_21195; bifunctional aspartokinase / homoserine dehydrogenase 1: thrA (STU288_00005); bifunctional aspartokinase / homoserine dehydrogenase 2: metL (STU288_20660).
Step 2: 4-Phospho-L-aspartate => L-Aspartate 4-semialdehyde. L-Aspartate 4-semialdehyde + Orthophosphate + NADP+ <=> 4-Phospho-L-aspartate + NADPH + H+ (R02291, EC 1.2.1.11). Catalysed by aspartate-semialdehyde dehydrogenase: STU288_17885.
Step 3: L-Aspartate 4-semialdehyde <=> L-Homoserine. L-Homoserine + NAD+ <=> L-Aspartate 4-semialdehyde + NADH + H+ (R01773, EC 1.1.1.3). Catalysed by bifunctional aspartokinase / homoserine dehydrogenase 1: thrA; bifunctional aspartokinase / homoserine dehydrogenase 2: metL. Alternatively: L-Homoserine + NADP+ <=> L-Aspartate 4-semialdehyde + NADPH + H+ (R01775, EC 1.1.1.3). Catalysed by bifunctional aspartokinase / homoserine dehydrogenase 1: thrA; bifunctional aspartokinase / homoserine dehydrogenase 2: metL.
Step 4: L-Homoserine <=> O-Succinyl-L-homoserine. Succinyl-CoA + L-Homoserine <=> CoA + O-Succinyl-L-homoserine (R01777, EC 2.3.1.46). Catalysed by homoserine O-succinyltransferase/O-acetyltransferase: STU288_20995.
Step 5: O-Succinyl-L-homoserine => L-Cystathionine. O-Succinyl-L-homoserine + L-Cysteine <=> L-Cystathionine + Succinate (R03260, EC 2.5.1.48). Catalysed by cystathionine gamma-synthase: STU288_20655.
Step 6: From the product of step 3: L-Homoserine => O-Phospho-L-homoserine. ATP + L-Homoserine <=> ADP + O-Phospho-L-homoserine (R01771, EC 2.7.1.39). Catalysed by homoserine kinase: STU288_00010.
Step 7: O-Phospho-L-homoserine => L-Cystathionine. Reaction R13363. No gene is listed for this step.
Step 8: L-Cystathionine => L-Homocysteine. L-Cystathionine + H2O <=> L-Homocysteine + Ammonia + Pyruvate (R01286, EC 4.4.1.13). Catalysed by cysteine-S-conjugate beta-lyase: STU288_16005; cysteine-S-conjugate beta-lyase: STU288_04125.
Step 9: L-Homocysteine => L-Methionine. 5-Methyltetrahydrofolate + L-Homocysteine <=> Tetrahydrofolate + L-Methionine (R00946, EC 2.1.1.13). Catalysed by 5-methyltetrahydrofolate--homocysteine methyltransferase: metH (STU288_21025). Alternatively: 5-Methyltetrahydropteroyltri-L-glutamate + L-Homocysteine <=> Tetrahydropteroyltri-L-glutamate + L-Methionine (R04405, EC 2.1.1.14). Catalysed by 5-methyltetrahydropteroyltriglutamate--homocysteine methyltransferase: STU288_19985.

Cysteine biosynthesis, serine => cysteine (module M00021, complete in this genome)
Step 1: L-Serine <=> O-Acetyl-L-serine. L-Serine + Acetyl-CoA <=> O-Acetyl-L-serine + CoA (R00586, EC 2.3.1.30). Catalysed by serine O-acetyltransferase: cysE (STU288_18690).
Step 2: O-Acetyl-L-serine + Hydrogen sulfide => L-Cysteine. O-Acetyl-L-serine + Hydrogen sulfide <=> L-Cysteine + Acetate (R00897, EC 2.5.1.47). Catalysed by cysteine synthase: STU288_08515, STU288_12090.

Cysteine biosynthesis, methionine => cysteine (module M00609, partly present)
Step 1: L-Methionine => S-Adenosyl-L-methionine. Orthophosphate + Diphosphate + S-Adenosyl-L-methionine <=> ATP + L-Methionine + H2O (R00177, EC 2.5.1.6). Catalysed by S-adenosylmethionine synthetase: STU288_15640.
Step 2: S-Adenosyl-L-methionine => S-Adenosyl-L-homocysteine. Reaction R10404. No gene is listed for this step.
Step 3: S-Adenosyl-L-homocysteine => S-Ribosyl-L-homocysteine. S-Adenosyl-L-homocysteine + H2O <=> S-Ribosyl-L-homocysteine + Adenine (R00194, EC 3.2.2.9). Catalysed by adenosylhomocysteine nucleosidase: STU288_01045.
Step 4: S-Ribosyl-L-homocysteine => L-Homocysteine. S-Ribosyl-L-homocysteine <=> (S)-4,5-Dihydroxypentane-2,3-dione + L-Homocysteine (R01291, EC 4.4.1.21). Catalysed by S-ribosylhomocysteine lyase: STU288_14260.
Step 5: L-Homocysteine => L-Cystathionine. Reaction R10305. No gene is listed for this step.
Step 6: L-Cystathionine <=> L-Cysteine. Reaction R01001. No gene is listed for this step.

Further reactions
- S-Adenosyl-L-methionine => S-Adenosylmethioninamine. S-Adenosyl-L-methionine + H+ <=> S-Adenosylmethioninamine + CO2 (R00178, EC 4.1.1.50). Catalysed by S-adenosylmethionine decarboxylase: STU288_00835.
- S-Adenosylmethioninamine => 5'-Methylthioadenosine. S-Adenosylmethioninamine + Putrescine <=> 5'-Methylthioadenosine + Spermidine (R01920, EC 2.5.1.16). Catalysed by spermidine synthase: STU288_00840.
- 5'-Methylthioadenosine => 5-Methylthio-D-ribose. 5'-Methylthioadenosine + H2O <=> Adenine + 5-Methylthio-D-ribose (R01401, EC 3.2.2.9). Catalysed by adenosylhomocysteine nucleosidase: STU288_01045.
- 5'-Methylthioadenosine => S-Methyl-5-thio-D-ribose 1-phosphate. 5'-Methylthioadenosine + Orthophosphate <=> Adenine + S-Methyl-5-thio-D-ribose 1-phosphate (R01402, EC 2.4.2.28). Catalysed by purine-nucleoside/S-methyl-5'-thioadenosine phosphorylase / adenosine deaminase: STU288_13480.
- 4-Methylthio-2-oxobutanoic acid => L-Methionine. 4-Methylthio-2-oxobutanoic acid + L-Glutamate <=> L-Methionine + 2-Oxoglutarate (R07396, EC 2.6.1.57). Catalysed by aromatic-amino-acid transaminase: STU288_21335.
- S-Adenosyl-L-methionine => S-Adenosyl-L-homocysteine. S-Adenosyl-L-methionine + DNA cytosine <=> S-Adenosyl-L-homocysteine + 5-Methylcytosine in DNA (R04858, EC 2.1.1.37). Catalysed by DNA (cytosine-5)-methyltransferase 1: STU288_06345.
- L-Homoserine => O-Acetyl-L-homoserine. Acetyl-CoA + L-Homoserine <=> CoA + O-Acetyl-L-homoserine (R01776, EC 2.3.1.31). Catalysed by homoserine O-succinyltransferase/O-acetyltransferase: STU288_20995.
- O-Acetyl-L-homoserine => L-Homocysteine. O-Acetyl-L-homoserine + Thiosulfate + Thioredoxin + H+ <=> L-Homocysteine + Sulfite + Thioredoxin disulfide + Acetate (R02026). Catalysed by cystathionine gamma-synthase: STU288_20655.
- O-Acetyl-L-homoserine => L-Cystathionine. O-Acetyl-L-homoserine + L-Cysteine <=> L-Cystathionine + Acetate (R03217, EC 2.5.1.48). Catalysed by cystathionine gamma-synthase: STU288_20655.
- O-Succinyl-L-homoserine => 2-Oxobutanoate. O-Succinyl-L-homoserine + H2O <=> 2-Oxobutanoate + Succinate + Ammonia (R00999, EC 2.5.1.48). Catalysed by cystathionine gamma-synthase: STU288_20655.
- 2-Oxobutanoate <=> (S)-2-Aminobutanoate. (S)-2-Aminobutanoate + 2-Oxoglutarate <=> 2-Oxobutanoate + L-Glutamate (R10991, EC 2.6.1.42). Catalysed by branched-chain amino acid aminotransferase: STU288_19705.
- (S)-2-Aminobutanoate => gamma-L-Glutamyl-L-2-aminobutyrate. ATP + L-Glutamate + (S)-2-Aminobutanoate <=> ADP + Orthophosphate + gamma-L-Glutamyl-L-2-aminobutyrate (R10993, EC 6.3.2.2). Catalysed by glutamate---cysteine ligase: STU288_14265.
- gamma-L-Glutamyl-L-2-aminobutyrate => Ophthalmate. ATP + gamma-L-Glutamyl-L-2-aminobutyrate + Glycine <=> ADP + Orthophosphate + Ophthalmate (R10994, EC 6.3.2.3). Catalysed by glutathione synthase: STU288_15665.
- O-Succinyl-L-homoserine => L-Homocysteine. O-Succinyl-L-homoserine + Hydrogen sulfide <=> L-Homocysteine + Succinate (R01288, EC 2.5.1.48). Catalysed by cystathionine gamma-synthase: STU288_20655.
- L-Cysteine <=> Pyruvate. L-Cysteine + H2O <=> Hydrogen sulfide + Pyruvate + Ammonia (R00782, EC 4.4.1.13). Catalysed by cysteine-S-conjugate beta-lyase: STU288_16005; cysteine-S-conjugate beta-lyase: STU288_04125.
- 3-Sulfino-L-alanine => 3-Sulfinylpyruvate. 3-Sulfino-L-alanine + 2-Oxoglutarate <=> 3-Sulfinylpyruvate + L-Glutamate (R02619, EC 2.6.1.1). Catalysed by aspartate aminotransferase: STU288_09615.
- Mercaptopyruvate => Pyruvate. Mercaptopyruvate + Thioredoxin <=> Hydrogen sulfide + Pyruvate + Thioredoxin disulfide (R03105, EC 2.8.1.2). Catalysed by thiosulfate/3-mercaptopyruvate sulfurtransferase: sseA (STU288_09020).
- L-Cysteine <=> Mercaptopyruvate. L-Cysteine + 2-Oxoglutarate <=> Mercaptopyruvate + Glutamate (R00896, EC 2.6.1.1). Catalysed by aspartate aminotransferase: STU288_09615.
- L-Cysteate <=> 3-Sulfopyruvate. L-Cysteate + 2-Oxoglutarate <=> 3-Sulfopyruvate + L-Glutamate (R02433, EC 2.6.1.1). Catalysed by aspartate aminotransferase: STU288_09615.
- L-Cysteine <=> D-Cysteine (R00903, EC 5.1.1.10). Catalysed by amino-acid racemase: STU288_15240.
- D-Cysteine => Pyruvate. D-Cysteine + H2O <=> Hydrogen sulfide + Ammonia + Pyruvate (R01874, EC 4.4.1.15). Catalysed by D-cysteine desulfhydrase: STU288_06155.
- L-Cystine => Thiocysteine. L-Cystine + H2O <=> Pyruvate + Ammonia + Thiocysteine (R02408, EC 4.4.1.13). Catalysed by cysteine-S-conjugate beta-lyase: STU288_16005; cysteine-S-conjugate beta-lyase: STU288_04125.
- L-Serine => Dehydroalanine. L-Serine <=> Dehydroalanine + H2O (R00590, EC 4.3.1.17). Catalysed by L-serine dehydratase: STU288_07365, STU288_05495, STU288_16410, STU288_15030.
- O-Phospho-L-serine <=> 3-Phosphonooxypyruvate. O-Phospho-L-serine + 2-Oxoglutarate <=> 3-Phosphonooxypyruvate + L-Glutamate (R04173, EC 2.6.1.52). Catalysed by phosphoserine aminotransferase: STU288_09720.
- 3-Phosphonooxypyruvate <=> 3-Phospho-D-glycerate. 3-Phospho-D-glycerate + NAD+ <=> 3-Phosphonooxypyruvate + NADH + H+ (R01513, EC 1.1.1.95). Catalysed by D-3-phosphoglycerate dehydrogenase / 2-oxoglutarate reductase: STU288_15495.
- O-Phospho-L-serine => L-Cysteine. O-Phospho-L-serine + Hydrogen sulfide <=> L-Cysteine + Orthophosphate (R07274, EC 2.5.1.47). Catalysed by cysteine synthase: STU288_08515, STU288_12090.
- O-Acetyl-L-serine => S-Sulfo-L-cysteine. O-Acetyl-L-serine + Thiosulfate <=> S-Sulfo-L-cysteine + Acetate (R03132, EC 2.5.1.144). Catalysed by S-sulfo-L-cysteine synthase (O-acetyl-L-serine-dependent): cysM (STU288_08570).
- L-Methionine S-oxide => L-Methionine. L-Methionine + Thioredoxin disulfide + H2O <=> L-Methionine S-oxide + Thioredoxin (R02025, EC 1.8.4.14). Catalysed by L-methionine (R)-S-oxide reductase: STU288_05600.
- (2R)-3-Sulfolactate <=> 3-Sulfopyruvate. (2R)-3-Sulfolactate + NAD+ <=> 3-Sulfopyruvate + NADH + H+ (R07136, EC 1.1.1.37). Catalysed by malate dehydrogenase: STU288_17015.

Compounds on the reference map, across all species
S-Adenosyl-L-methionine; S-Adenosyl-L-homocysteine; Pyruvate; L-Alanine; L-Aspartate; Glutathione; Sulfate; L-Serine; L-Methionine; Sulfite; L-Cysteine; 2-Oxobutanoate; L-Homocysteine; 5'-Methylthioadenosine; 3-Phospho-D-glycerate; L-Homoserine; Hydrogen sulfide; Methanethiol; L-Aspartate 4-semialdehyde; L-Cystine; L-Cysteate; 3-Sulfino-L-alanine; D-Cysteine; Mercaptopyruvate; O-Acetyl-L-serine; O-Phospho-L-serine; O-Acetyl-L-homoserine; O-Succinyl-L-homoserine; S-Adenosylmethioninamine; 4-Methylthio-2-oxobutanoic acid; 1-Aminocyclopropane-1-carboxylate; L-Homocystine; Thiocysteine; Dehydroalanine; L-Cystathionine; (S)-2-Aminobutanoate; L-Methionine S-oxide; 4-Phospho-L-aspartate; 5-Methylthio-D-ribose; N-Formylmethionine; 3-Phosphonooxypyruvate; S-Inosyl-L-homocysteine; S-Ribosyl-L-homocysteine; S-Methyl-5-thio-D-ribose 1-phosphate; S-Methyl-5-thio-D-ribulose 1-phosphate; Nicotianamine; Aminoacyl-L-methionine; S-Glutathionyl-L-cysteine; 3-Sulfinylpyruvate; 3-Sulfopyruvate; 3-Mercaptolactate; S-Sulfo-L-cysteine; Ethylene; 3-(Methylthio)propanoate; Sulfur dioxide; 1-Deoxy-D-xylulose 5-phosphate; HSO3-; (S)-3-Sulfolactate; (2R)-3-Sulfolactate; 1,2-Dihydroxy-5-(methylthio)pent-1-en-3-one; 2,3-Diketo-5-methylthiopentyl-1-phosphate; 2-Hydroxy-3-keto-5-methylthiopentenyl-1-phosphate; N-Acyl-L-homoserine lactone; 5'-S-Methyl-5'-thioinosine; gamma-L-Glutamyl-L-2-aminobutyrate; Ophthalmate; S-Methyl-1-thio-D-xylulose 5-phosphate

Modules complete in this genome
- Cysteine biosynthesis, serine => cysteine (M00021)
- Methionine biosynthesis, aspartate => homoserine => methionine (M00017)

Related pathways
- Glycolysis / Gluconeogenesis; Alanine, aspartate and glutamate metabolism; Glycine, serine and threonine metabolism; Valine, leucine and isoleucine biosynthesis; Taurine and hypotaurine metabolism; Glutathione metabolism; Pyruvate metabolism; Propanoate metabolism; Pantothenate and CoA biosynthesis; Terpenoid backbone biosynthesis; Sulfur metabolism
